S19_minglc_871_04-11-2021 (andreas-wagner-uzh/community-assembly-2022): Porphyrin and chlorophyll metabolism
Organism: an organism or community that the file does not name
4 reactions.
The model file names no subsystems; reactions are grouped by the subsystem or pathway that their identifiers have in BiGG, VMH, KEGG or MetaCyc, so a group may be only a fragment of its pathway.

- S-Adenosyl-L-methionine + Cobalt-precorrin 6B -> S-Adenosyl-homocysteine + Cobalt-precorrin 7 in the cytosol. rxn07588, no gene assigned.
- S-Adenosyl-L-methionine + Cobalt-precorrin 7 -> CO2 + S-Adenosyl-homocysteine + Cobalt-precorrin 8 in the cytosol. rxn07589, no gene assigned.
- NADPH + H+ + Biliverdin -> NADP + Bilirubin in the cytosol. Bilirubin:NADP+ oxidoreductase, no gene assigned.
- O2 + 2 Bilirubin -> 2 H2O + 2 Biliverdin in the cytosol. Bilirubin:oxygen oxidoreductase, no gene assigned.